One subsystem of SRR9220240.asm1 (Gibbons-Lab/2021_microbiome_course_data), a genome-scale metabolic model of an organism or community that the file does not name: 86 reactions and 27 genes.
The model file names no subsystems; reactions are grouped by the subsystem or pathway that their identifiers have in BiGG, VMH, KEGG or MetaCyc, so a group may be only a fragment of its pathway.

1. 1,4-alpha-D-glucan transport via diffusion (extracellular to periplasm) irreversible, EC 2.4.1.161
   1,4-alpha-D-glucan [extracellular space] => 1,4-alpha-D-glucan [periplasm]
   Genes: k141_934_31

2. 2 5 diketo D gluconate transport via diffusion  extracellular to periplasm
   2,5-diketo-D-gluconate [extracellular space] <=> 2,5-diketo-D-gluconate [periplasm]

3. 3-methylbutanoic acid transport via diffusion (extracellular to periplasm)
   3-Methylbutanoic acid [extracellular space] <=> 3-Methylbutanoic acid [periplasm]

4. Protocatechuate outher membrane transport
   3,4-Dihydroxybenzoate [extracellular space] <=> 3,4-Dihydroxybenzoate [periplasm]

5. P-aminobenzoyl glutamate transport via diffusion (extracellular to periplasm)
   4-aminobenzoyl-glutamate [extracellular space] <=> 4-aminobenzoyl-glutamate [periplasm]
   Genes: k141_1087_37 or k141_1331_12 or k141_1497_62 or k141_872_9

6. 6 acetylthiohexanoic acid transport via diffusion  extracellular to periplasm
   6 acetylthiohexanoic acid [extracellular space] => 6 acetylthiohexanoic acid [periplasm]

7. N-acetylneuraminate transport via diffusion (extracellular to periplasm)
   N-Acetylneuraminate [extracellular space] <=> N-Acetylneuraminate [periplasm]
   Genes: k141_1087_37 or k141_1497_62 or k141_943_81

8. Adenosine transport via diffusion (extracellular to periplasm)
   Adenosine [extracellular space] <=> Adenosine [periplasm]
   Genes: k141_2020_137

9. Ai2 transport, outer membrane
   (2R,4S)-2-methyl-2,3,3,4-tetrahydroxytetrahydrofuran [extracellular space] <=> (2R,4S)-2-methyl-2,3,3,4-tetrahydroxytetrahydrofuran [periplasm]
   Genes: k141_1087_37 or k141_1331_12 or k141_1497_62 or k141_872_9

10. L Alaninylhistidine transport via diffusion  extracellular to periplasm
   L alaninylhistidine [extracellular space] <=> L alaninylhistidine [periplasm]

11. L Alaninylleucine transport via diffusion  extracellular to periplasm
   L alaninylleucine [extracellular space] <=> L alaninylleucine [periplasm]

12. L Alaninylthreonine transport via diffusion  extracellular to periplasm
   L alaninylthreonine [extracellular space] <=> L alaninylthreonine [periplasm]

13. L Alaninyltryptophan transport via diffusion  extracellular to periplasm
   L alaninyltryptophan [extracellular space] <=> L alaninyltryptophan [periplasm]

14. Ampicilin transport  extracellular
   Ampicillin [extracellular space] <=> Ampicillin [periplasm]

15. Arsenate transporter (extracellular to periplasm)
   Arsenate [extracellular space] <=> Arsenate [periplasm]

16. Benzoate transport via diffusion (extracellular to periplasm)
   Benzoate [extracellular space] <=> Benzoate [periplasm]

17. L Carnosine transport via diffusion  extracellular to periplasm
   L-Carnosine [extracellular space] <=> L-Carnosine [periplasm]

18. Chloramphenicol transport via TolC system
   Chloramphenicol [periplasm] + H+ [periplasm] => Chloramphenicol [extracellular space] + H+ [cytosol]
   Genes: (k141_1250_426 and k141_2010_71 and k141_2020_84) or (k141_1250_426 and k141_2020_84 and k141_2020_85) or (k141_1649_10 and k141_2020_84 and k141_2020_85) or (k141_1856_73 and k141_1856_74 and k141_1856_75)

19. Co transport via diffusion (extracellular to periplasm)
   Carbon monoxide [extracellular space] <=> Carbon monoxide [periplasm]
   Genes: none (spontaneous)

20. Coprogen transport via ton system (extracellular)
   Coprogen [extracellular space] + H+ [periplasm] => Coprogen [periplasm] + H+ [cytosol]
   Genes: (k141_1250_396 and k141_1250_397 and k141_345_87) or (k141_1250_396 and k141_1250_397 and k141_345_87 and k141_410_76)

21. Creatine transport via diffusion  extracellular to periplasm
   Creatine cytosol [extracellular space] <=> Creatine cytosol [periplasm]

22. Cupper transport via ton system  extracellular
   Copper [extracellular space] + H+ [periplasm] => Copper [periplasm] + H+ [cytosol]
   Genes: k141_1250_396 and k141_1250_397

23. Deoxyadenosine transport via diffusion (extracellular to periplasm)
   Deoxyadenosine [extracellular space] <=> Deoxyadenosine [periplasm]
   Genes: k141_2020_137

24. Deoxycytidine transport via diffusion (extracellular to periplasm)
   Deoxycytidine [extracellular space] <=> Deoxycytidine [periplasm]
   Genes: k141_2020_137

25. Fatty acid (dodecanoate) transport via facilitated irreversible diffusion (extracellular to periplasm)
   Dodecanoate (n-C12:0) [extracellular space] => Dodecanoate (n-C12:0) [periplasm]
   Genes: k141_1183_40

26. Doxorubicin transport via TolC system
   Doxorubicin [periplasm] + H+ [periplasm] => Doxorubicin [extracellular space] + H+ [cytosol]
   Genes: (k141_1250_426 and k141_2010_71 and k141_2020_84) or (k141_1250_426 and k141_2020_84 and k141_2020_85)

27. Deoxyuridine transport via diffusion (extracellular to periplasm)
   Deoxyuridine [extracellular space] <=> Deoxyuridine [periplasm]
   Genes: k141_2020_137

28. D valine transport via diffusion  extracellular to periplasm
   D Valine [extracellular space] <=> D Valine [periplasm]

29. FAD transport, outer membrane
   FAD [periplasm] <=> FAD [extracellular space]
   Genes: k141_1087_37 or k141_1331_12 or k141_1497_62 or k141_872_9

30. Ferric-dicitrate transport via ton system (extracellular)
   Fe(III)dicitrate [extracellular space] + H+ [periplasm] => Fe(III)dicitrate [periplasm] + H+ [cytosol]
   Genes: (k141_1250_396 and k141_1250_397 and k141_1580_3) or (k141_1250_396 and k141_1250_397 and k141_1285_100 and k141_345_87) or (k141_1250_396 and k141_1250_397 and k141_1580_3 and k141_345_87)

31. Ferric 2,3-dihydroxybenzoylserine transport via ton system (extracellular)
   Ferric 2,3-dihydroxybenzoylserine [extracellular space] + H+ [periplasm] => Ferric 2,3-dihydroxybenzoylserine [periplasm] + H+ [cytosol]
   Genes: (k141_1250_396 and k141_1250_397 and k141_345_87) or (k141_1087_96 and k141_1250_396 and k141_1250_397 and k141_345_87) or (k141_1250_396 and k141_1250_397 and k141_345_87 and k141_629_87)

32. Fe(III)hydroxamine transport via ton system (extracellular)
   Fe(III)hydroxamate [extracellular space] + H+ [periplasm] => Fe(III)hydroxamate [periplasm] + H+ [cytosol]
   Genes: (k141_1250_396 and k141_1250_397 and k141_345_87) or (k141_1250_396 and k141_1250_397 and k141_1278_173 and k141_345_87)

33. Fe-enterobactin transport via ton system (extracellular)
   Fe-enterobactin [extracellular space] + H+ [periplasm] => Fe-enterobactin [periplasm] + H+ [cytosol]
   Genes: (k141_1086_148 and k141_1250_396 and k141_1250_397) or (k141_1250_396 and k141_1250_397 and k141_345_87) or (k141_1086_148 and k141_1250_396 and k141_1250_397 and k141_345_87)

34. Ferroxamine transport via ton system (extracellular)
   Generic ferrioxamine-Fe-III [extracellular space] + H+ [periplasm] => Generic ferrioxamine-Fe-III [periplasm] + H+ [cytosol]
   Genes: (k141_1250_396 and k141_1250_397 and k141_1278_173) or (k141_1250_396 and k141_1250_397 and k141_345_87) or (k141_1250_396 and k141_1250_397 and k141_1278_173 and k141_345_87)

35. FMN transport, outer membrane
   FMN C17H19N4O9P [periplasm] <=> FMN C17H19N4O9P [extracellular space]
   Genes: k141_1087_37 or k141_1331_12 or k141_1497_62 or k141_872_9

36. Fusidic acid transport via TolC system
   Fusidic acid [periplasm] + H+ [periplasm] => Fusidic acid [extracellular space] + H+ [cytosol]
   Genes: (k141_1250_426 and k141_2010_71 and k141_2020_84) or (k141_1250_426 and k141_2020_84 and k141_2020_85)

37. L Glycinylglutamine transport via diffusion  extracellular to periplasm
   L glycinylglutamine [extracellular space] <=> L glycinylglutamine [periplasm]

38. L Histidinylglycine transport via diffusion  extracellular to periplasm
   L glycinylglutamate [extracellular space] <=> L glycinylglutamate [periplasm]

39. L Glycinylglycine transport via diffusion  extracellular to periplasm
   Glycylglycine [extracellular space] <=> Glycylglycine [periplasm]

40. L Glycinylmethionine transport via diffusion  extracellular to periplasm
   L Glycinylmethionine [extracellular space] <=> L Glycinylmethionine [periplasm]

41. L GlyPhe transport via diffusion  extracellular to periplasm
   Glycylphenylalanine [extracellular space] <=> Glycylphenylalanine [periplasm]

42. L Glycinylserine transport via diffusion  extracellular to periplasm
   L glycinylserine [extracellular space] <=> L glycinylserine [periplasm]

43. Guanine transport via diffusion (extracellular to periplasm)
   Guanine [extracellular space] <=> Guanine [periplasm]
   Genes: k141_2020_137

44. S 3 Hydroxyacetylthio acid transport diffusion C40  extracellularperiplasm
   3 Hydroxy 4 acetylthiobutanoic acid [periplasm] <=> 3 Hydroxy 4 acetylthiobutanoic acid [extracellular space]

45. Hexadecanoate transport via facilitated irreversible diffusion (extracellular to periplasm)
   Hexadecanoate (n-C16:0) [extracellular space] => Hexadecanoate (n-C16:0) [periplasm]
   Genes: k141_1183_40

46. Hexadecenoate transport via facilitated irreversible diffusion (extracellular to periplasm)
   Hexadecenoate (n-C16:1) [extracellular space] => Hexadecenoate (n-C16:1) [periplasm]
   Genes: k141_1183_40

47. L Histidinylglycine transport via diffusion  extracellular to periplasm
   L histidinylglycine [extracellular space] <=> L histidinylglycine [periplasm]

48. L Histidinylhistidine transport via diffusion  extracellular to periplasm
   L histidinylhistidine [extracellular space] <=> L histidinylhistidine [periplasm]

49. 4-hydroxyphenylacetate transport via diffusion (extracellular to periplasm)
   4-Hydroxyphenylacetate [extracellular space] <=> 4-Hydroxyphenylacetate [periplasm]
   Genes: k141_1087_37 or k141_1331_12 or k141_1497_62 or k141_872_9

50. Heptanoate transport via diffusion  extracellular to periplasm
   Heptanoate [extracellular space] => Heptanoate [periplasm]

51. Indole 3 acetate transport  exterior
   Indole 3 acetate [periplasm] <=> Indole 3 acetate [extracellular space]

52. Inosine transport via diffusion (extracellular to periplasm)
   Inosine [extracellular space] <=> Inosine [periplasm]
   Genes: k141_2020_137

53. Leucylleucine transport via diffusion  extracellular to periplasm
   Leucylleucine [extracellular space] <=> Leucylleucine [periplasm]

54. Linoleic acid  n C182  transport periplasm
   Linoleic acid (all cis C18:2) n-6 [extracellular space] => Linoleic acid (all cis C18:2) n-6 [periplasm]

55. Maltohexaose transport via diffusion (extracellular to periplasm) irreversible
   Maltohexaose [extracellular space] => Maltohexaose [periplasm]
   Genes: k141_934_31

56. MaltopentaoseMaltotriose transport via diffusion (extracellular to periplasm) irreversible
   Maltopentaose [extracellular space] => Maltopentaose [periplasm]
   Genes: k141_934_31

57. Maltotriose transport via diffusion (extracellular to periplasm) irreversible
   Maltotriose [extracellular space] => Maltotriose [periplasm]
   Genes: k141_934_31

58. MaltotetraoseMaltotriose transport via diffusion (extracellular to periplasm) irreversible
   Maltotetraose [extracellular space] => Maltotetraose [periplasm]
   Genes: k141_934_31

59. MaltoseMaltotriose transport via diffusion (extracellular to periplasm) irreversible
   Maltose [extracellular space] => Maltose [periplasm]
   Genes: k141_934_31

60. 1-O-methyl-Beta-D-glucuronate via diffusion (extracellular)
   1-O-methyl-Beta-D-glucuronate [extracellular space] <=> 1-O-methyl-Beta-D-glucuronate [periplasm]
   Genes: k141_1087_37 or k141_1331_12 or k141_1497_62 or k141_872_9

61. Myo-inositol phosphate transport via diffusion (extracellular to periplasm)
   Myo-Inositol hexakisphosphate [extracellular space] => Myo-Inositol hexakisphosphate [periplasm]

62. M xylene  outer membrane porin transport
   M-Xylene [extracellular space] <=> M-Xylene [periplasm]

63. Nonanoate transport via diffusion  extracellular to periplasm
   Nonanoate [extracellular space] => Nonanoate [periplasm]

64. Octadecanoate transport via facilitated irreversible diffusion (extracellular to periplasm)
   Octadecanoate (n-C18:0) [extracellular space] => Octadecanoate (n-C18:0) [periplasm]
   Genes: k141_1183_40

65. Octadecenoate (n-C18:1) transport via facilitated irreversible diffusion (extracellular to periplasm)
   Octadecenoate (n-C18:1) [extracellular space] => Octadecenoate (n-C18:1) [periplasm]
   Genes: k141_1183_40

66. Pentasulfonate transport via diffusion  extracellular to periplasm
   Pentanesulfonate [extracellular space] <=> Pentanesulfonate [periplasm]

67. 1  Phenyldecanoic acid transport via diffusion  extracellular to periplasm
   10 Phenyldecanoic acid [extracellular space] => 10 Phenyldecanoic acid [periplasm]

68. 7 Phenylheptanoic acid transport via diffusion  extracellular to periplasm
   7 Phenylheptanoic acid [extracellular space] => 7 Phenylheptanoic acid [periplasm]

69. 6 Phenylhexanoic transport via diffusion  extracellular to periplasm
   6 Phenylhexanoic acid [extracellular space] => 6 Phenylhexanoic acid [periplasm]

70. Heme ton dependend transport system  extracellular to periplasm
   H+ [periplasm] + Protoheme [extracellular space] => H+ [cytosol] + Protoheme [periplasm]
   Genes: k141_1250_396 and k141_1250_397 and k141_929_19

71. 9 Phenylnonanoic acid transport via diffusion  extracellular to periplasm
   9 Phenylnonanoic acid [extracellular space] => 9 Phenylnonanoic acid [periplasm]

72. 8 Phenyloctanoic acid transport via diffusion  extracellular to periplasm
   8 Phenyloctanoic acid [extracellular space] => 8 Phenyloctanoic acid [periplasm]

73. 5 Phenylvaleric acid transport via diffusion  extracellular to periplasm
   5 phenylvaleric acid [extracellular space] => 5 phenylvaleric acid [periplasm]

74. Pentanoate transport via diffusion (extracellular to periplasm)
   Pentanoate [extracellular space] <=> Pentanoate [periplasm]

75. 6E  Octadec 6 enoic acid transport via facilitated irreversible diffusion  extracellular to periplasm
   Petroselaidic acid [extracellular space] => Petroselaidic acid [periplasm]

76. P xylene  outer membrane porin transport
   P-methyltoluene [extracellular space] <=> P-methyltoluene [periplasm]

77. Salmochelin S4 Fe III transport via ton system extracellular
   H+ [periplasm] + Salmochelin-S4-Fe-III [extracellular space] => H+ [cytosol] + Salmochelin-S4-Fe-III [periplasm]
   Genes: (k141_1086_148 and k141_1250_396 and k141_1250_397 and k141_345_87) or (k141_1087_96 and k141_1250_396 and k141_1250_397 and k141_345_87)

78. Siroheme ton dependend transport system  extracellular to periplasm
   H+ [periplasm] + Siroheme [extracellular space] => H+ [cytosol] + Siroheme [periplasm]
   Genes: k141_1250_396 and k141_1250_397 and k141_929_19

79. Trinitrotoluene transport via diffusion  extracellular to periplasm  irreversible
   2 4 6 Trinitrotoluene [extracellular space] => 2 4 6 Trinitrotoluene [periplasm]

80. Tetradecanoate transport via facilitated irreversible diffusion (extracellular to periplasm)
   Tetradecanoate (n-C14:0) [extracellular space] => Tetradecanoate (n-C14:0) [periplasm]
   Genes: k141_1183_40

81. Tetradecenoate transport via facilitated irreversible diffusion (extracellular to periplasm)
   Tetradecenoate (n-C14:1) [extracellular space] => Tetradecenoate (n-C14:1) [periplasm]
   Genes: k141_1183_40

82. Tetracycline transport via TolC system
   H+ [periplasm] + Tetracycline [periplasm] => H+ [cytosol] + Tetracycline [extracellular space]
   Genes: (k141_1250_426 and k141_2010_71 and k141_2020_84) or (k141_1250_426 and k141_2020_84 and k141_2020_85) or (k141_1649_10 and k141_2020_84 and k141_2020_85) or (k141_1856_73 and k141_1856_74 and k141_1856_75)

83. Uridine transport via diffusion (extracellular to periplasm)
   Uridine [extracellular space] <=> Uridine [periplasm]
   Genes: k141_2020_137

84. Vacenic acid  transport via  extracellular to periplasm
   Vaccenic acid [extracellular space] => Vaccenic acid [periplasm]

85. Novobiocin transport via diffusion (extracellular to periplasm)
   Novobiocin [extracellular space] <=> Novobiocin [periplasm]
   Genes: none (spontaneous)

86. Novobiocin transport via TolC system
   H+ [periplasm] + Novobiocin [periplasm] => H+ [cytosol] + Novobiocin [extracellular space]
   Genes: (k141_1250_426 and k141_2010_71 and k141_2020_84) or (k141_1250_426 and k141_2020_84 and k141_2020_85)

Genes: k141_934_31, k141_1087_37, k141_1331_12, k141_1497_62, k141_872_9, k141_943_81, k141_2020_137, k141_1250_426, k141_2010_71, k141_2020_84, k141_2020_85, k141_1649_10, k141_1856_73, k141_1856_74, k141_1856_75, k141_1250_396, k141_1250_397, k141_345_87, k141_410_76, k141_1183_40, k141_1580_3, k141_1285_100, k141_1087_96, k141_629_87, k141_1278_173, k141_1086_148, k141_929_19

Subsystem: Transport, Outer Membrane